A KEGG organism pathway
Organism: Pantoea sp. SOD02 (Prokaryotes > Bacteria > Enterobacteria > Pantoea)
Projected from a reference pathway through KEGG orthologs, so not all of it need apply to this organism.
Only part of this genome's gene assignments is listed here.

[Interactions and regulation (reference wiring, genes placed by orthology)]
- Orthophosphate is linked to phoR (relation type not given).
- phoR activates phoB by phosphorylation.
- phoB induces expression of phoA.
- Nitrate/Nitrite is linked to narQ (relation type not given).
- Magnesium cation is linked to phoQ (relation type not given).
- phoQ activates phoP by phosphorylation.
- Polymyxin B is linked to phoQ (relation type not given).
- Potassium cation is linked to envZ (relation type not given).
- envZ activates ompR by phosphorylation.
- ompR induces expression of ompC.
- rstB activates rstA by phosphorylation.
- mzrA activates envZ.
- D-Glucose is linked to the complex of rcsC + rcsF (relation type not given).
- The complex of rcsC + rcsF activates rcsD by phosphorylation.
- rcsD activates the complex of rcsA + rcsB by phosphorylation.
- sdiA activates uvrY.
- csrA induces expression of barA.
- barA activates uvrY by phosphorylation.
- baeS activates baeR by phosphorylation.
- baeR induces expression of mdtD and acrD.
- L-Noradrenaline/L-Adrenaline activates qseC.
- qseC activates NR302_19485 [qseB] by phosphorylation.
- NR302_19485 [qseB] induces expression of NR302_11425 [fliC], motA, flhD and flhC.
- Ubiquinone/Menaquinone/2-Demethylmenaquinone inhibits arcB.
- kdpE induces expression of kdpA, kdpB, kdpC and kdpF.
- glnD activates glnB.
- glnB activates glnL.
- glnL activates glnG by phosphorylation.
- glnG induces expression of glnA.
- Nitrogen is linked to glnL (relation type not given).
- L-Noradrenaline/L-Adrenaline is linked to qseC (relation type not given).
- The complex of cheA + NR302_08230 [tsr] group (NR302_08230 [tsr], NR302_08240 [tsr], NR302_11450 [tsr], NR302_11590 [trg]) activates NR302_02870 [cheB] by phosphorylation.
- NR302_02870 [cheB] inhibits NR302_08230 [tsr] group by demethylation.
- Fumarate is linked to NR302_08080 [dcuS] (relation type not given).
- NR302_08080 [dcuS] activates dcuR by phosphorylation.

[Genes]
- cydX (NR302_05920): cytochrome bd-I ubiquinol oxidase subunit X [K00424; EC 7.1.1.7]
- cydB (NR302_05915): cytochrome bd ubiquinol oxidase subunit II [K00426; EC 7.1.1.7]
- cydB (NR302_15775): cytochrome bd ubiquinol oxidase subunit II [K00426; EC 7.1.1.7]
- glnD (NR302_04030): [protein-PII] uridylyltransferase [K00990; EC 2.7.7.59]
- phoA (NR302_11330): alkaline phosphatase [K01077; EC 3.1.3.1]
- glsB (NR302_23475): glutaminase [K01425; EC 3.5.1.2]
- kdpF (NR302_18430): potassium-transporting ATPase KdpF subunit [K01545]
- kdpA (NR302_18425): potassium-transporting ATPase potassium-binding subunit [K01546]
- kdpB (NR302_18420): potassium-transporting ATPase ATP-binding subunit [K01547; EC 7.2.2.6]
- kdpC (NR302_18415): potassium-transporting ATPase KdpC subunit [K01548]
- wecB (NR302_00755): UDP-N-acetylglucosamine 2-epimerase (non-hydrolysing) [K01791; EC 5.1.3.14]
- glnA (NR302_19360): glutamine synthetase [K01915; EC 6.3.1.2]
- dnaA (NR302_00005): chromosomal replication initiator protein [K02313]
- flgM (NR302_02990): negative regulator of flagellin synthesis FlgM [K02398]
- flgM (NR302_07570): negative regulator of flagellin synthesis FlgM [K02398]
- flhC (NR302_03070): flagellar transcriptional activator FlhC [K02402]
- flhC (NR302_08205): flagellar transcriptional activator FlhC [K02402]
- flhD (NR302_03065): flagellar transcriptional activator FlhD [K02403]
- flhD (NR302_08200): flagellar transcriptional activator FlhD [K02403]
- NR302_11425: FliC/FljB family flagellin [K02406]
- motA (NR302_03075): chemotaxis protein MotA [K02556]
- motA (NR302_08210): chemotaxis protein MotA [K02556]
- rpoN (NR302_02370): RNA polymerase sigma-54 factor [K03092]
- cheA (NR302_03085): two-component system, chemotaxis family, sensor kinase CheA [K03407; EC 2.7.13.3]
- cheA (NR302_08220): two-component system, chemotaxis family, sensor kinase CheA [K03407; EC 2.7.13.3]
- NR302_02870: chemotaxis response regulator protein-glutamate methylesterase [K03412; EC 3.1.1.61, 3.5.1.44]
- csrA (NR302_14805): carbon storage regulator [K03563]
- glnB (NR302_14190): nitrogen regulatory protein P-II 1 [K04751]
- degP (NR302_04005): serine protease Do [K04771; EC 3.4.21.107]
- NR302_08230: methyl-accepting chemotaxis protein [K05874]
- NR302_08240: methyl-accepting chemotaxis protein [K05874]
- NR302_11450: methyl-accepting chemotaxis protein [K05874]
- NR302_11590: methyl-accepting chemotaxis protein [K05876]
- rcsF (NR302_04170): RcsF protein [K06080]
- uraH (NR302_04350): 5-hydroxyisourate hydrolase [K07127; EC 3.5.2.17]
- uraH (NR302_20335): 5-hydroxyisourate hydrolase [K07127; EC 3.5.2.17]
- msrP (NR302_17420): methionine sulfoxide reductase catalytic subunit [K07147; EC 1.8.-.-]
- phoR (NR302_04835): two-component system, OmpR family, phosphate regulon sensor histidine kinase PhoR [K07636; EC 2.7.13.3]
- phoQ (NR302_07830): two-component system, OmpR family, sensor histidine kinase PhoQ [K07637; EC 2.7.13.3]
- envZ (NR302_18045): two-component system, OmpR family, osmolarity sensor histidine kinase EnvZ [K07638; EC 2.7.13.3]
- rstB (NR302_09960): two-component system, OmpR family, sensor histidine kinase RstB [K07639; EC 2.7.13.3]
- cpxA (NR302_18945): two-component system, OmpR family, sensor histidine kinase CpxA [K07640; EC 2.7.13.3]
- baeS (NR302_12405): two-component system, OmpR family, sensor histidine kinase BaeS [K07642; EC 2.7.13.3]
- qseC (NR302_19490): two-component system, OmpR family, sensor histidine kinase QseC [K07645; EC 2.7.13.3]
- arcB (NR302_02340): two-component system, OmpR family, aerobic respiration control sensor histidine kinase ArcB [K07648; EC 2.7.13.3]
- phoB (NR302_04830): two-component system, OmpR family, phosphate regulon response regulator PhoB [K07657]
- ompR (NR302_18050): two-component system, OmpR family, phosphate regulon response regulator OmpR [K07659]
- phoP (NR302_07835): two-component system, OmpR family, response regulator PhoP [K07660]
- rstA (NR302_09955): two-component system, OmpR family, response regulator RstA [K07661]
- baeR (NR302_12410): two-component system, OmpR family, response regulator BaeR [K07664]
- NR302_19485: response regulator [K07666]
- kdpE (NR302_05805): two-component system, OmpR family, KDP operon response regulator KdpE [K07667]
- narQ (NR302_13805): two-component system, NarL family, nitrate/nitrite sensor histidine kinase NarQ [K07674; EC 2.7.13.3]
- rcsD (NR302_12895): two-component system, NarL family, sensor histidine kinase RcsD [K07676; EC 2.7.13.3]
- rcsC (NR302_12905): two-component system, NarL family, capsular synthesis sensor histidine kinase RcsC [K07677; EC 2.7.13.3]
- barA (NR302_14995): two-component system, NarL family, sensor histidine kinase BarA [K07678; EC 2.7.13.3]
- rcsB (NR302_12900): response regulator transcription factor RcsB [K07687]
- uvrY (NR302_07290): two-component system, NarL family, invasion response regulator UvrY [K07689]
- NR302_08080: sensor histidine kinase [K07701; EC 2.7.13.3]
- dcuR (NR302_08075): two-component system, CitB family, response regulator DcuR [K07703]
- glnL (NR302_19365): two-component system, NtrC family, nitrogen regulation sensor histidine kinase GlnL [K07708; EC 2.7.13.3]
- glnG (NR302_19370): two-component system, NtrC family, nitrogen regulation response regulator GlnG [K07712]
- glrR (NR302_14195): two-component system, NtrC family, response regulator GlrR [K07715]
- rcsA (NR302_11585): LuxR family transcriptional regulator, capsular biosynthesis positive transcription factor [K07781]
- sdiA (NR302_07275): LuxR family transcriptional regulator, quorum-sensing system regulator SdiA [K07782]
- arnB (NR302_21500): UDP-4-amino-4-deoxy-L-arabinose-oxoglutarate aminotransferase [K07806; EC 2.6.1.87]
- ddpX (NR302_20175): zinc D-Ala-D-Ala dipeptidase [K08641; EC 3.4.13.22]
- ompC (NR302_12865): outer membrane pore protein C [K09475]
- gltK (NR302_05655): glutamate/aspartate transport system permease protein [K10002]
- crp (NR302_17880): CRP/FNR family transcriptional regulator, cyclic AMP receptor protein [K10914]
- NR302_20870: TRAP transporter substrate-binding protein [K11688]
- tolC (NR302_16305): outer membrane protein [K12340]
- wzc (NR302_12320): tyrosine-protein kinase Etk/Wzc [K16692; EC 2.7.10.3]
- msrQ (NR302_17425): methionine sulfoxide reductase heme-binding subunit [K17247]
- acrD (NR302_13815): multidrug efflux pump [K18324]
- mdtD (NR302_12400): MFS transporter, DHA2 family, multidrug resistance protein [K18326]
- mzrA (NR302_16925): modulator protein MzrA [K25864]

This pathway is Two-component system - Pantoea sp. SOD02.
KEGG pathway panz02020
Class: Environmental Information Processing > Signal transduction
